Generated by homology with MetaCyc database (JunGeng/Microbiota-D3): photosynthetic 3-hydroxybutanoate biosynthesis (engineered)
Organism: an organism or community that the file does not name
3 reactions and 4 genes.

1. 2,3-bisphosphoglycerate-independent phosphoglycerate mutase;2,3-bisphosphoglycerate-dependent phosphoglycerate mutase;cofactor-independent phosphoglycerate mutase (3PGAREARR-RXN), EC 5.4.2.12
   2-phospho-D-glycerate <-> 3-phospho-D-glycerate  (system)
   Genes: WP_012742378.1 or WP_012743926.1

2. enolase;phosphoglycerate enolase;phosphopyruvate hydratase (2PGADEHYDRAT-RXN), EC 4.2.1.11
   2-phospho-D-glycerate <-> phosphoenolpyruvate + H2O  (system)
   Genes: WP_015568345.1

3. pyruvate kinase (PEPDEPHOS-RXN), EC 2.7.1.40
   ADP + phosphoenolpyruvate + H+ -> ATP + pyruvate  (system)
   Genes: WP_012743930.1

Genes: WP_012742378.1, WP_012743926.1, WP_015568345.1, WP_012743930.1